lipid IVA biosynthesis in an organism or community that the file does not name
Subsystem of agita_genomic (mishakula-group/Dechloromonas_agitata_GSM), a genome-scale metabolic model of an organism or community that the file does not name. It holds 6 reactions and 6 genes.

reaction | equation | compartment | EC | gene rule | PMID
(R)-3-Hydroxytetradecanoly-[acyl-carrier-protein]:UDP-N-acetyl-glucosamine 3-O-(3-hydroxytetradecanoyl)transferase | UDP-N-acetylglucosamine-c0 + (R)-3-Hydroxytetradecanoyl-[acyl-carrier-protein]-c0 -> UDP-3-O-(beta-hydroxymyristoyl)-N-acetylglucosamine-c0 + ACP-c0 | cytosol | 2.3.1.129 | NZ_KI912532_1_2838541_2837777 | -
UDP-3-O-[(3R)-3-hydroxymyristoyl]-N-acetylglucosamine amidohydrolase | H2O-c0 + UDP-3-O-(beta-hydroxymyristoyl)-N-acetylglucosamine-c0 <-> Acetate-c0 + UDP-3-O-(beta-hydroxymyristoyl)-D-glucosamine-c0 | cytosol | 3.5.1.108 | NZ_KI912532_1_1694923_1695825 | -
(3R)-3-hydroxymyristoyl-[acyl-carrier protein]:UDP-3-O-[(3R)-3-hydroxymyristoyl]-alpha-D-glucosamine N-acetyltransferase | UDP-3-O-(beta-hydroxymyristoyl)-D-glucosamine-c0 + (R)-3-Hydroxytetradecanoyl-[acyl-carrier-protein]-c0 -> H+-c0 + UDP-2,3-bis(3-hydroxytetradecanoyl)glucosamine-c0 + ACP-c0 | cytosol | 2.3.1.191 | NZ_KI912532_1_2840004_2839015 | -
UDP-2,3-bis[(3R)-3-hydroxymyristoyl]-alpha-D-glucosamine 2,3-bis[(3R)-3-hydroxymyristoyl]-beta-D-glucosaminyl 1-phosphate phosphohydrolase | H2O-c0 + UDP-2,3-bis(3-hydroxytetradecanoyl)glucosamine-c0 -> 2 H+-c0 + UMP-c0 + Lipid X-c0 | cytosol | 3.6.1.54 | NZ_KI912532_1_60719_61399 | -
UDP-2,3-bis(3-hydroxytetradecanoyl)glucosamine:2,3-bis-(3-hydroxytetradecanoyl)-alpha-D-glucosaminyl-1-phosphate 2,3-bis(3-hydroxytetradecanoyl)-glucosaminyltransferase | UDP-2,3-bis(3-hydroxytetradecanoyl)glucosamine-c0 + Lipid X-c0 <-> UDP-c0 + Lipid A disaccharide-c0 | cytosol | 2.4.1.182 | NZ_KI912532_1_2837760_2836627 | -
ATP:2,3,2',3'-tetrakis(3-hydroxytetradecanoyl)-D-glucosaminyl-beta-D-1,6-glucosaminyl-alpha-phosphate 4-O'-phosphotransferase | ATP-c0 + Lipid A disaccharide-c0 -> H+-c0 + ADP-c0 + Lipid IV(A)-c0 | cytosol | 2.7.1.130 | NZ_KI912532_1_3552962_3551958 | -